SRR9274759.asm1 (Gibbons-Lab/2021_microbiome_course_data): Mannan Metabolism
Organism: an organism or community that the file does not name
7 reactions and 1 gene.
The model file names no subsystems; reactions are grouped by the subsystem or pathway that their identifiers have in BiGG, VMH, KEGG or MetaCyc, so a group may be only a fragment of its pathway.

1. Hydrolysis of galactomannan
   Galactomannan(n=4 repeat units mannose, alpha-1,4 man) + 3 H2O => D-Galactose + 3 D-Mannose  (cytosol)
   Genes: k141_173_36

2. Hydrolysis of galactomannan
   Galactomannan(n=6 repeat units mannose, alpha-1,4 man) + 5 H2O => 2 D-Galactose + 4 D-Mannose  (cytosol)
   Genes: k141_173_36

3. Hydrolysis of glucomannan
   Glucomannan (n=4 repeat units, glc beta-1,4 man) + 3 H2O => D-Glucose + 3 D-Mannose  (cytosol)
   Genes: k141_173_36

4. Hydrolysis of glucomannan
   Glucomannan (n=6 repeat units, glc beta-1,4 man) + 5 H2O => 2 D-Glucose + 4 D-Mannose  (cytosol)
   Genes: k141_173_36

5. Mannase
   H2O + Mannotetraose => D-Mannose + Mannotriose (beta-1,4)  (cytosol)
   Genes: k141_173_36

6. Mannase
   H2O + Mannotriose (beta-1,4) => D-Mannose + Mannobiose (beta-1,4)  (cytosol)
   Genes: k141_173_36

7. Mannase
   H2O + Mannobiose (beta-1,4) => 2 D-Mannose  (cytosol)
   Genes: k141_173_36